KBase model GCF_000011985.1: Arginine and proline metabolism
Organism: Lactobacillus acidophilus NCFM
6 reactions and 5 genes.
The model file names no subsystems; reactions are grouped by the subsystem or pathway that their identifiers have in BiGG, VMH, KEGG or MetaCyc, so a group may be only a fragment of its pathway.

1. L-glutamate 5-semialdehyde dehydratase (spontaneous) (rxn02374_c0)
   L-Glutamate5-semialdehyde => H2O + H+ + 1-Pyrroline-5-carboxylate  (cytosol)

2. L-Proline:NADP+ 5-oxidoreductase (rxn00931_c0), EC 1.5.1.2
   NADP + L-Proline <=> NADPH + 2 H+ + 1-Pyrroline-5-carboxylate  (cytosol)
   Genes: LBA1117 and LBA1116

3. L-Proline:NAD+ 5-oxidoreductase (rxn00929_c0), EC 1.5.1.2
   NAD + L-Proline <=> NADH + 2 H+ + 1-Pyrroline-5-carboxylate  (cytosol)
   Genes: LBA1117 and LBA1116

4. L-Arginine amidinohydrolase (rxn00394_c0), EC 3.5.3.1
   H2O + L-Arginine <=> Ornithine + Urea  (cytosol)
   Genes: LBA1572 and LBA1022

5. L-ornithine carboxy-lyase (putrescine-forming) (rxn00470_c0), EC 4.1.1.17
   Ornithine + H+ => CO2 + Putrescine  (cytosol)
   Genes: LBA0996

6. L-ornithine ammonia-lyase (cyclizing; L-proline-forming) (rxn00471_c0), EC 4.3.1.12
   NH3 + L-Proline => Ornithine  (cytosol)